A KEGG organism pathway
Organism: Borreliella burgdorferi CA382 (Prokaryotes > Bacteria > Spirochaetota > Borreliella)
The steps and any description are KEGG's general ones. This genome's genes are matched to them by orthology.

Reactions:
- D-Glucose 1-phosphate => UDP-glucose. UTP + D-Glucose 1-phosphate <=> Diphosphate + UDP-glucose (R00289, EC 2.7.7.9). Catalysed by UTP--glucose-1-phosphate uridylyltransferase: L144_01015, L144_00015.
- Starch => D-Glucose 1-phosphate. Starch + Orthophosphate <=> Amylose + D-Glucose 1-phosphate (R02111, EC 2.4.1.1). Catalysed by 4-alpha-glucanotransferase: L144_00815.
- D-Glucose 1-phosphate <=> D-Glucose 6-phosphate (R08639, EC 5.4.2.2). Catalysed by phosphoglucomutase: L144_00025.
- D-Glucose 6-phosphate <=> D-Fructose 6-phosphate (R00771, EC 5.3.1.9). Catalysed by glucose-6-phosphate isomerase: pgi (L144_03595).
- alpha,alpha-Trehalose => alpha,alpha'-Trehalose 6-phosphate. alpha,alpha-Trehalose + Protein N(pi)-phospho-L-histidine <=> alpha,alpha'-Trehalose 6-phosphate + Protein histidine (R02780, EC 2.7.1.201). Catalysed by sugar PTS system EIIA component: L144_02735.
- Maltose => Maltose 6'-phosphate. Protein N(pi)-phospho-L-histidine + Maltose <=> Protein histidine + Maltose 6'-phosphate (R04111, EC 2.7.1.208). Catalysed by sugar PTS system EIIA component: L144_02735; maltose/glucose PTS system EIICB component: L144_03165, L144_00580.
- Maltose => D-Glucose + Amylose. Amylose + n D-Glucose <=> n Maltose (R05196, EC 2.4.1.25). Catalysed by 4-alpha-glucanotransferase: L144_00815.

Name of this pathway: Starch and sucrose metabolism - Borreliella burgdorferi CA382
KEGG pathway bbur00500
Class: Metabolism > Carbohydrate metabolism
